860.19 (emmamglass/Bacterial_Pathogens_GENRE_Database): Glycerophospholipid metabolism
Organism: Fusobacterium periodonticum
15 reactions and 19 genes.
The model file names no subsystems; reactions are grouped by the subsystem or pathway that their identifiers have in BiGG, VMH, KEGG or MetaCyc, so a group may be only a fragment of its pathway.
Identifiers like lbl:LBL_1850 are KEGG genes, often of other species, which seem to stand in for this genome's matching genes.

reaction | equation | compartment | EC | gene rule | PMID
Phsophatidyl-L-serine carboxy-lyase | H+ + ps_BS <=> Phosphatidylethanolamine + CO2 | cytosol | 4.1.1.65 | lbl:LBL_1850 or fpei:C4N17_00885 or laj:A0128_11655 or lbi:LEPBI_I2554 or lbj:LBJ_1632 | -
CTP:phosphatidate cytidyltransferase | 1,2-diacyl-sn-glycerol 3-phosphate + CTP <=> PPi + CDP-diacylglycerol | cytosol | 2.7.7.41 | fpei:C4N17_05400 or fpei:C4N17_06695 | -
CDPdiacylglycerol:sn-glycerol-3-phosphate 3-phosphatidyltransferase | Glycerol-3-phosphate + CDP-diacylglycerol <=> Phosphatidylglycerophosphate + CMP + H+ | cytosol | 2.7.8.5 | fpei:C4N17_06690 or fpei:C4N17_08605 | -
Phosphatidylglycerophosphate phosphohydrolase | H2O + Phosphatidylglycerophosphate <=> Phosphate + Phosphatidylglycerol | cytosol | 3.1.3.27 | fpei:C4N17_02200 | -
cardiolipin synthase | 2 Phosphatidylglycerol <=> Cardiolipin + Glycerol | cytosol | 2.7.8.- | fpei:C4N17_07735 | -
L-2-Lysophosphatidylethanolamine aldehydohydrolase | L-1-Lysophosphatidylethanolamine + H2O <=> Carboxylic acid + H+ + Glycerophosphoethanolamine | cytosol | 3.1.1.5 | magq:MGMAQ_0930 | -
1-Acyl-sn-glycero-3-phosphoethanolamine aldehydohydrolase | L-2-Lysophosphatidylethanolamine + H2O <=> Carboxylic acid + H+ + Glycerophosphoethanolamine | cytosol | 3.1.1.5 | magq:MGMAQ_0930 | -
2-Lysophosphatidylcholine Acylhydrolase | 2-Lysolecithin + H2O <=> Carboxylic acid + H+ + Glycerophosphocholine | cytosol | 3.1.1.5 | magq:MGMAQ_0930 | -
Sn-Glycero-3-Phosphocholine Glycerophosphohydrolase | Glycerophosphocholine + H2O => Choline + H+ + Glycerol-3-phosphate | cytosol | 3.1.4.2, 3.1.4.46 | fpei:C4N17_02645 or fpei:C4N17_08140 | -
1.1.1.8-RXN | NAD + Glycerol-3-phosphate <=> NADH + H+ + Glycerone-phosphate | cytosol | 1.1.1.8, 1.1.1.94 | fpei:C4N17_08295 | -
Glycerol-3-Phosphate Dehydrogenase (Nad(P)+)-(Nadp) | NADP + Glycerol-3-phosphate <=> NADPH + H+ + Glycerone-phosphate | cytosol | 1.1.1.94 | fpei:C4N17_08295 | -
RXN-6841 | FAD + Glycerol-3-phosphate <=> Glycerone-phosphate + FADH2 | cytosol | 1.1.5.3, 1.1.99.5 | fpei:C4N17_07900 | -
2-Acyl-sn-glycero-3-phosphocholine acylhydrolase | 3-Lysolecithin + H2O <=> H+ + Glycerophosphocholine + Fatty acid | cytosol | 3.1.1.5 | magq:MGMAQ_0930 | -
Glycerophosphodiester phosphodiesterase (Glycerophosphoethanolamine) | Glycerophosphoethanolamine + H2O => Aminoethanol + H+ + Glycerol-3-phosphate | cytosol | 3.1.4.2, 3.1.4.46 | fpei:C4N17_02645 or fpei:C4N17_08140 | -
Ethanolamine Ammonia-Lyase (Acetaldehyde-Forming) | Aminoethanol => NH3 + Acetaldehyde | cytosol | 4.3.1.7 | fpei:C4N17_07440 or fpei:C4N17_07450 or fpei:C4N17_07445 | -